Pathway: Monobactam biosynthesis - Dehalococcoides mccartyi GT
KEGG pathway deg00261
Organism: Dehalococcoides mccartyi GT (Prokaryotes > Bacteria > Chloroflexota > Dehalococcoides)
Genes are placed on KEGG's reference pathway by orthology. The organism may not use every step.
Class: Metabolism > Biosynthesis of other secondary metabolites

## Reactions
L-Aspartate => 4-Phospho-L-aspartate. ATP + L-Aspartate <=> ADP + 4-Phospho-L-aspartate (R00480, EC 2.7.2.4). Catalysed by aspartate kinase: DehalGT_1426.
Pyruvate + L-Aspartate 4-semialdehyde => (2S,4S)-4-Hydroxy-2,3,4,5-tetrahydrodipicolinate. L-Aspartate 4-semialdehyde + Pyruvate <=> (2S,4S)-4-Hydroxy-2,3,4,5-tetrahydrodipicolinate + H2O (R10147, EC 4.3.3.7). Catalysed by 4-hydroxy-tetrahydrodipicolinate synthase: DehalGT_0817.
(2S,4S)-4-Hydroxy-2,3,4,5-tetrahydrodipicolinate => 2,3,4,5-Tetrahydrodipicolinate. 2,3,4,5-Tetrahydrodipicolinate + NAD+ + H2O <=> (2S,4S)-4-Hydroxy-2,3,4,5-tetrahydrodipicolinate + NADH + H+ (R04198, EC 1.17.1.8). Catalysed by 4-hydroxy-tetrahydrodipicolinate reductase: DehalGT_0815.
(2S,4S)-4-Hydroxy-2,3,4,5-tetrahydrodipicolinate => 2,3,4,5-Tetrahydrodipicolinate. 2,3,4,5-Tetrahydrodipicolinate + NADP+ + H2O <=> (2S,4S)-4-Hydroxy-2,3,4,5-tetrahydrodipicolinate + NADPH + H+ (R04199, EC 1.17.1.8). Catalysed by 4-hydroxy-tetrahydrodipicolinate reductase: DehalGT_0815.

## Other genes on the map
DehalGT_0816: aspartate-semialdehyde dehydrogenase [K00133; EC 1.2.1.11]
